One subsystem of Enterobacter-Hormaechei (paromita98/RECONSTRUCTION-OF-GENOME-SCALE-METABOLIC-MODEL), a genome-scale metabolic model of Enterobacter hormaechei: 19 reactions and 7 genes.

- NAD + Ethanol <-> H+ + NADH + Acetaldehyde in the cytosol. Ethanol:NAD+ oxidoreductase (EC 1.1.1.1), encoded by NZ_CP035385_1_2650316_2652928 or NZ_CP035385_1_4024958_4026064.
- Phosphate + Propionyl-CoA <-> CoA + Propionyl phosphate in the cytosol. propanoyl-CoA:phosphate propanoyltransferase (EC 2.3.1.222), encoded by NZ_CP035385_1_3298220_3300358.
- NAD + Glycerol <-> H+ + NADH + D-Glyceraldehyde in the cytosol. Glycerol:NAD+ oxidoreductase (EC 1.1.1.1), encoded by NZ_CP035385_1_2650316_2652928 or NZ_CP035385_1_4016296_4017114 or NZ_CP035385_1_4024958_4026064.
- NAD + Retinol <-> H+ + NADH + Retinal in the cytosol. Retinol:NAD+ oxidoreductase (EC 1.1.1.1), encoded by NZ_CP035385_1_2650316_2652928 or NZ_CP035385_1_4024958_4026064.
- H+ + NADH + Propanal <-> NAD + Optal in the cytosol. Propane-1,3-diol:NAD+ 1-oxidoreductase (EC 1.1.1.1), encoded by NZ_CP035385_1_2650316_2652928 or NZ_CP035385_1_4024958_4026064 or NZ_CP035385_1_4749093_4750232.
- NAD + 2-phenylethanol <-> H+ + NADH + alpha-Tolualdehyde in the cytosol. Phenylethylalcohol:NAD+ oxidoreductase (EC 1.1.1.1), encoded by NZ_CP035385_1_2650316_2652928 or NZ_CP035385_1_4024958_4026064.
- H+ + ATP + Isobutyrate <-> ADP + 2-Methylpropionyl phosphate in the cytosol. ATP:branched-chain-fatty-acid 1-phosphotransferase (EC 2.7.2.7, 2.7.2.1, 2.7.2.15, 2.7.2.14), encoded by NZ_CP035385_1_3296942_3298138 or NZ_CP035385_1_4178329_4177124.
- NAD + Tyrosol <-> H+ + NADH + 4-Hydroxyphenylacetaldehyde in the cytosol. 4-Hydroxyphenylethanol:NAD+ oxidoreductase (EC 1.1.1.1), encoded by NZ_CP035385_1_2650316_2652928 or NZ_CP035385_1_4024958_4026064.
- NAD + 5beta-Cholestane-3alpha,7alpha,26-triol <-> H+ + NADH + 3alpha,7alpha-Dihydroxy-5beta-cholestan-26-al in the cytosol. rxn03282 (EC 1.1.1.1), encoded by NZ_CP035385_1_2650316_2652928 or NZ_CP035385_1_4024958_4026064.
- NAD + 3,4-Dihydroxyphenylethyleneglycol <-> H+ + NADH + 3,4-Dihydroxymandelaldehyde in the cytosol. 3,4-Dihydroxyphenylethyleneglycol:NAD+ oxidoreductase (EC 1.1.1.1), encoded by NZ_CP035385_1_2650316_2652928 or NZ_CP035385_1_4024958_4026064.
- NAD + Isoamyl alcohol <-> H+ + NADH + 3-Methylbutanal in the cytosol. 3-Methylbutanol:NAD(P) oxidoreductase (EC 1.1.1.1), encoded by NZ_CP035385_1_2650316_2652928 or NZ_CP035385_1_4024958_4026064.
- NAD + 1-Naphthalenemethanol <-> H+ + NADH + 1-Naphthaldehyde in the cytosol. 1-hydroxymethylnaphthalene:NAD+ oxidoreductase (EC 1.1.1.1), encoded by NZ_CP035385_1_2650316_2652928 or NZ_CP035385_1_4024958_4026064.
- NAD + (2-Naphthyl)methanol <-> H+ + NADH + 2-Naphthaldehyde in the cytosol. (2-naphthyl)methanol:NAD+ oxidoreductase (EC 1.1.1.1), encoded by NZ_CP035385_1_2650316_2652928 or NZ_CP035385_1_4024958_4026064.
- H+ + NADH + Chloral hydrate -> H2O + NAD + Trichloroethanol in the cytosol. Trichloroethanol:NAD+ oxidoreductase (EC 1.1.1.1), encoded by NZ_CP035385_1_2650316_2652928 or NZ_CP035385_1_4024958_4026064.
- H+ + NADH + Aldophosphamide <-> NAD + Alcophosphamide in the cytosol. alcophosphamide:NAD+ oxidoreductase (EC 1.1.1.1), encoded by NZ_CP035385_1_2650316_2652928 or NZ_CP035385_1_4024958_4026064.
- NAD + 2-Phenyl-1,3-propanediol monocarbamate <-> H+ + NADH + 3-Carbamoyl-2-phenylpropionaldehyde in the cytosol. 2-phenyl-1,3-propanediol monocarbamate:NAD+ oxidoreductase (EC 1.1.1.1), encoded by NZ_CP035385_1_2650316_2652928 or NZ_CP035385_1_4024958_4026064.
- NAD + 4-Hydroxy-5-phenyltetrahydro-1,3-oxazin-2-one <-> H+ + NADH + 5-Phenyl-1,3-oxazinane-2,4-dione in the cytosol. 4-hydroxy-5-phenyltetrahydro-1,3-oxazin-2-one:NAD+ oxidoreductase (EC 1.1.1.1), encoded by NZ_CP035385_1_2650316_2652928 or NZ_CP035385_1_4024958_4026064.
- NAD + trans-3-Chloro-2-propene-1-ol <-> H+ + NADH + 3-Chloroallyl aldehyde in the cytosol. trans-3-Chloro-2-propene-1-ol:NAD+ oxidoreductase (EC 1.1.1.1), encoded by NZ_CP035385_1_2650316_2652928 or NZ_CP035385_1_4024958_4026064.
- NAD + cis-3-Chloro-2-propene-1-ol <-> H+ + NADH + cis-3-Chloroallyl aldehyde in the cytosol. cis-3-Chloro-2-propene-1-ol:NAD+ oxidoreductase (EC 1.1.1.1), encoded by NZ_CP035385_1_2650316_2652928 or NZ_CP035385_1_4024958_4026064.

Subsystem: (S)-propane-1,2-diol degradation